A KEGG organism pathway
Organism: Francisella orientalis LADL 07-285A (Prokaryotes > Bacteria > other Gammaproteobacteria > Francisella)
Genes are placed on KEGG's reference pathway by orthology. The organism may not use every step.

Reaction sequence 1:
1. Acetyl-[acyl-carrier protein] + Malonyl-[acyl-carrier protein] => Acetoacetyl-[acp]. Acetyl-[acyl-carrier protein] + Malonyl-[acyl-carrier protein] <=> Acetoacetyl-[acp] + CO2 + Acyl-carrier protein (R04355, EC 2.3.1.179, 2.3.1.41). Catalysed by 3-oxoacyl-[acyl-carrier-protein] synthase I: M973_08985; 3-oxoacyl-[acyl-carrier-protein] synthase II: M973_07700, M973_08970.
2. Acetoacetyl-[acp] => (3R)-3-Hydroxybutanoyl-[acyl-carrier protein]. (3R)-3-Hydroxybutanoyl-[acyl-carrier protein] + NADP+ <=> Acetoacetyl-[acp] + NADPH + H+ (R04533, EC 1.1.1.100). Catalysed by 3-oxoacyl-[acyl-carrier protein] reductase: fabG (M973_07690), fabG (M973_08220), fabG (M973_08975).
3. (3R)-3-Hydroxybutanoyl-[acyl-carrier protein] => But-2-enoyl-[acyl-carrier protein]. (3R)-3-Hydroxybutanoyl-[acyl-carrier protein] <=> But-2-enoyl-[acyl-carrier protein] + H2O (R04428, EC 4.2.1.59). Catalysed by 3-hydroxyacyl-[acyl-carrier-protein] dehydratase: M973_08625, M973_09020.
4. But-2-enoyl-[acyl-carrier protein] => Butyryl-[acp]. Butyryl-[acp] + NAD+ <=> But-2-enoyl-[acyl-carrier protein] + NADH + H+ (R04429, EC 1.3.1.9). Catalysed by enoyl-[acyl-carrier protein] reductase I: M973_07070. Alternatively: Butyryl-[acp] + NADP+ <=> But-2-enoyl-[acyl-carrier protein] + NADPH + H+ (R04430, EC 1.3.1.10). Catalysed by enoyl-[acyl-carrier protein] reductase I: M973_07070.
5. Butyryl-[acp] + Malonyl-[acyl-carrier protein] => 3-Oxohexanoyl-[acp]. Butyryl-[acp] + Malonyl-[acyl-carrier protein] <=> 3-Oxohexanoyl-[acp] + CO2 + Acyl-carrier protein (R04952, EC 2.3.1.179, 2.3.1.41). Catalysed by 3-oxoacyl-[acyl-carrier-protein] synthase I: M973_08985; 3-oxoacyl-[acyl-carrier-protein] synthase II: M973_07700, M973_08970.
6. 3-Oxohexanoyl-[acp] => (3R)-3-Hydroxyhexanoyl-[acyl-carrier protein]. (3R)-3-Hydroxyhexanoyl-[acyl-carrier protein] + NADP+ <=> 3-Oxohexanoyl-[acp] + NADPH + H+ (R04953, EC 1.1.1.100). Catalysed by 3-oxoacyl-[acyl-carrier protein] reductase: fabG.
7. (3R)-3-Hydroxyhexanoyl-[acyl-carrier protein] => trans-Hex-2-enoyl-[acp]. (3R)-3-Hydroxyhexanoyl-[acyl-carrier protein] <=> trans-Hex-2-enoyl-[acp] + H2O (R04954, EC 4.2.1.59). Catalysed by 3-hydroxyacyl-[acyl-carrier-protein] dehydratase: M973_08625, M973_09020.
8. trans-Hex-2-enoyl-[acp] => Hexanoyl-[acp]. Hexanoyl-[acp] + NAD+ <=> trans-Hex-2-enoyl-[acp] + NADH + H+ (R04955, EC 1.3.1.9). Catalysed by enoyl-[acyl-carrier protein] reductase I: M973_07070. Alternatively: Hexanoyl-[acp] + NADP+ <=> trans-Hex-2-enoyl-[acp] + NADPH + H+ (R04956, EC 1.3.1.10). Catalysed by enoyl-[acyl-carrier protein] reductase I: M973_07070.
9. Hexanoyl-[acp] + Malonyl-[acyl-carrier protein] => 3-Oxooctanoyl-[acp]. Hexanoyl-[acp] + Malonyl-[acyl-carrier protein] <=> 3-Oxooctanoyl-[acp] + CO2 + Acyl-carrier protein (R04957, EC 2.3.1.179, 2.3.1.41). Catalysed by 3-oxoacyl-[acyl-carrier-protein] synthase I: M973_08985; 3-oxoacyl-[acyl-carrier-protein] synthase II: M973_07700, M973_08970.
10. 3-Oxooctanoyl-[acp] => (3R)-3-Hydroxyoctanoyl-[acyl-carrier protein]. (3R)-3-Hydroxyoctanoyl-[acyl-carrier protein] + NADP+ <=> 3-Oxooctanoyl-[acp] + NADPH + H+ (R04536, EC 1.1.1.100). Catalysed by 3-oxoacyl-[acyl-carrier protein] reductase: fabG.
11. (3R)-3-Hydroxyoctanoyl-[acyl-carrier protein] => trans-Oct-2-enoyl-[acp]. (3R)-3-Hydroxyoctanoyl-[acyl-carrier protein] <=> trans-Oct-2-enoyl-[acp] + H2O (R04537, EC 4.2.1.59). Catalysed by 3-hydroxyacyl-[acyl-carrier-protein] dehydratase: M973_08625, M973_09020.
12. trans-Oct-2-enoyl-[acp] => Octanoyl-[acp]. Octanoyl-[acp] + NAD+ <=> trans-Oct-2-enoyl-[acp] + NADH + H+ (R04958, EC 1.3.1.9). Catalysed by enoyl-[acyl-carrier protein] reductase I: M973_07070. Alternatively: Octanoyl-[acp] + NADP+ <=> trans-Oct-2-enoyl-[acp] + NADPH + H+ (R04959, EC 1.3.1.10). Catalysed by enoyl-[acyl-carrier protein] reductase I: M973_07070.
13. Octanoyl-[acp] + Malonyl-[acyl-carrier protein] => 3-Oxodecanoyl-[acp]. Octanoyl-[acp] + Malonyl-[acyl-carrier protein] <=> 3-Oxodecanoyl-[acp] + CO2 + Acyl-carrier protein (R04960, EC 2.3.1.179, 2.3.1.41). Catalysed by 3-oxoacyl-[acyl-carrier-protein] synthase I: M973_08985; 3-oxoacyl-[acyl-carrier-protein] synthase II: M973_07700, M973_08970.
14. 3-Oxodecanoyl-[acp] => (3R)-3-Hydroxydecanoyl-[acyl-carrier protein]. (3R)-3-Hydroxydecanoyl-[acyl-carrier protein] + NADP+ <=> 3-Oxodecanoyl-[acp] + NADPH (R04534, EC 1.1.1.100). Catalysed by 3-oxoacyl-[acyl-carrier protein] reductase: fabG.
15. (3R)-3-Hydroxydecanoyl-[acyl-carrier protein] => trans-Dec-2-enoyl-[acp]. (3R)-3-Hydroxydecanoyl-[acyl-carrier protein] <=> trans-Dec-2-enoyl-[acp] + H2O (R04535, EC 4.2.1.59). Catalysed by 3-hydroxyacyl-[acyl-carrier-protein] dehydratase: M973_08625, M973_09020.
16. trans-Dec-2-enoyl-[acp] => Decanoyl-[acp]. Decanoyl-[acp] + NAD+ <=> trans-Dec-2-enoyl-[acp] + NADH + H+ (R04961, EC 1.3.1.9). Catalysed by enoyl-[acyl-carrier protein] reductase I: M973_07070. Alternatively: Decanoyl-[acp] + NADP+ <=> trans-Dec-2-enoyl-[acp] + NADPH + H+ (R04962, EC 1.3.1.10). Catalysed by enoyl-[acyl-carrier protein] reductase I: M973_07070.
17. Decanoyl-[acp] + Malonyl-[acyl-carrier protein] => 3-Oxododecanoyl-[acp]. Decanoyl-[acp] + Malonyl-[acyl-carrier protein] <=> 3-Oxododecanoyl-[acp] + CO2 + Acyl-carrier protein (R04963, EC 2.3.1.179, 2.3.1.41). Catalysed by 3-oxoacyl-[acyl-carrier-protein] synthase I: M973_08985; 3-oxoacyl-[acyl-carrier-protein] synthase II: M973_07700, M973_08970.
18. 3-Oxododecanoyl-[acp] => (3R)-3-Hydroxydodecanoyl-[acyl-carrier protein]. (3R)-3-Hydroxydodecanoyl-[acyl-carrier protein] + NADP+ <=> 3-Oxododecanoyl-[acp] + NADPH + H+ (R04964, EC 1.1.1.100). Catalysed by 3-oxoacyl-[acyl-carrier protein] reductase: fabG.
19. (3R)-3-Hydroxydodecanoyl-[acyl-carrier protein] => trans-Dodec-2-enoyl-[acp]. (3R)-3-Hydroxydodecanoyl-[acyl-carrier protein] <=> trans-Dodec-2-enoyl-[acp] + H2O (R04965, EC 4.2.1.59). Catalysed by 3-hydroxyacyl-[acyl-carrier-protein] dehydratase: M973_08625, M973_09020.
20. trans-Dodec-2-enoyl-[acp] => Dodecanoyl-[acyl-carrier protein]. Dodecanoyl-[acyl-carrier protein] + NAD+ <=> trans-Dodec-2-enoyl-[acp] + NADH + H+ (R04724, EC 1.3.1.9). Catalysed by enoyl-[acyl-carrier protein] reductase I: M973_07070. Alternatively: Dodecanoyl-[acyl-carrier protein] + NADP+ <=> trans-Dodec-2-enoyl-[acp] + NADPH + H+ (R04725, EC 1.3.1.10). Catalysed by enoyl-[acyl-carrier protein] reductase I: M973_07070.
21. Dodecanoyl-[acyl-carrier protein] + Malonyl-[acyl-carrier protein] => 3-Oxotetradecanoyl-[acp]. Dodecanoyl-[acyl-carrier protein] + Malonyl-[acyl-carrier protein] <=> 3-Oxotetradecanoyl-[acp] + CO2 + Acyl-carrier protein (R04726, EC 2.3.1.179, 2.3.1.41). Catalysed by 3-oxoacyl-[acyl-carrier-protein] synthase I: M973_08985; 3-oxoacyl-[acyl-carrier-protein] synthase II: M973_07700, M973_08970.
22. 3-Oxotetradecanoyl-[acp] => (3R)-3-Hydroxytetradecanoyl-[acyl-carrier protein]. (3R)-3-Hydroxytetradecanoyl-[acyl-carrier protein] + NADP+ <=> 3-Oxotetradecanoyl-[acp] + NADPH + H+ (R04566, EC 1.1.1.100). Catalysed by 3-oxoacyl-[acyl-carrier protein] reductase: fabG.
23. (3R)-3-Hydroxytetradecanoyl-[acyl-carrier protein] => trans-Tetradec-2-enoyl-[acp]. (3R)-3-Hydroxytetradecanoyl-[acyl-carrier protein] <=> trans-Tetradec-2-enoyl-[acp] + H2O (R04568, EC 4.2.1.59). Catalysed by 3-hydroxyacyl-[acyl-carrier-protein] dehydratase: M973_08625, M973_09020.
24. trans-Tetradec-2-enoyl-[acp] => Tetradecanoyl-[acp]. Tetradecanoyl-[acp] + NAD+ <=> trans-Tetradec-2-enoyl-[acp] + NADH + H+ (R04966, EC 1.3.1.9). Catalysed by enoyl-[acyl-carrier protein] reductase I: M973_07070. Alternatively: Tetradecanoyl-[acp] + NADP+ <=> trans-Tetradec-2-enoyl-[acp] + NADPH + H+ (R04967, EC 1.3.1.10). Catalysed by enoyl-[acyl-carrier protein] reductase I: M973_07070.
25. Tetradecanoyl-[acp] + Malonyl-[acyl-carrier protein] => 3-Oxohexadecanoyl-[acp]. Tetradecanoyl-[acp] + Malonyl-[acyl-carrier protein] <=> 3-Oxohexadecanoyl-[acp] + CO2 + Acyl-carrier protein (R04968, EC 2.3.1.179, 2.3.1.41). Catalysed by 3-oxoacyl-[acyl-carrier-protein] synthase I: M973_08985; 3-oxoacyl-[acyl-carrier-protein] synthase II: M973_07700, M973_08970.
26. 3-Oxohexadecanoyl-[acp] => (3R)-3-Hydroxypalmitoyl-[acyl-carrier protein]. (3R)-3-Hydroxypalmitoyl-[acyl-carrier protein] + NADP+ <=> 3-Oxohexadecanoyl-[acp] + NADPH + H+ (R04543, EC 1.1.1.100). Catalysed by 3-oxoacyl-[acyl-carrier protein] reductase: fabG.
27. (3R)-3-Hydroxypalmitoyl-[acyl-carrier protein] => trans-Hexadec-2-enoyl-[acp]. (3R)-3-Hydroxypalmitoyl-[acyl-carrier protein] <=> trans-Hexadec-2-enoyl-[acp] + H2O (R04544, EC 4.2.1.59). Catalysed by 3-hydroxyacyl-[acyl-carrier-protein] dehydratase: M973_08625, M973_09020.
28. trans-Hexadec-2-enoyl-[acp] => Hexadecanoyl-[acp]. Hexadecanoyl-[acp] + NAD+ <=> trans-Hexadec-2-enoyl-[acp] + NADH + H+ (R04969, EC 1.3.1.9). Catalysed by enoyl-[acyl-carrier protein] reductase I: M973_07070. Alternatively: Hexadecanoyl-[acp] + NADP+ <=> trans-Hexadec-2-enoyl-[acp] + NADPH + H+ (R04970, EC 1.3.1.10). Catalysed by enoyl-[acyl-carrier protein] reductase I: M973_07070.

Reaction sequence 2 (genes listed for only part of it):
1. Acetyl-CoA => Malonyl-CoA. ATP + Acetyl-CoA + HCO3- <=> ADP + Orthophosphate + Malonyl-CoA (R00742, EC 6.4.1.2). Catalysed by acetyl-CoA carboxylase, biotin carboxylase subunit: M973_03345; acetyl-CoA carboxylase carboxyl transferase subunit alpha: M973_08770; acetyl-CoA carboxylase carboxyl transferase subunit beta: M973_01740; acetyl-CoA carboxylase biotin carboxyl carrier protein: M973_03340.
2. Malonyl-CoA => Malonyl-[acyl-carrier protein]. Malonyl-CoA + Acyl-carrier protein <=> CoA + Malonyl-[acyl-carrier protein] (R01626, EC 2.3.1.39). Catalysed by [acyl-carrier-protein] S-malonyltransferase: M973_07685.
3. From the substrate of step 1: Acetyl-CoA => Acetyl-[acyl-carrier protein]. Reaction R01624. No gene is listed for this step.
4. Acetyl-[acyl-carrier protein] + Malonyl-[acyl-carrier protein] => Acetoacetyl-[acp]. Reaction R04355 (M973_08985, M973_07700, M973_08970), as in step 1 of reaction sequence 1.
* Alternative to steps 3-4: Acetyl-CoA + Malonyl-[acyl-carrier protein] => Acetoacetyl-[acp]. Acetyl-CoA + Malonyl-[acyl-carrier protein] <=> Acetoacetyl-[acp] + CoA + CO2 (R10707, EC 2.3.1.180). Catalysed by 3-oxoacyl-[acyl-carrier-protein] synthase III: M973_07680, M973_08285.

Reaction sequence 3 (genes listed for only part of it):
1. Palmitoyl-CoA => trans-Hexadec-2-enoyl-CoA. Palmitoyl-CoA + FAD <=> trans-Hexadec-2-enoyl-CoA + FADH2 (R01279, EC 1.3.99.-). Catalysed by acyl-CoA dehydrogenase: M973_08375.
2. trans-Hexadec-2-enoyl-CoA <=> (S)-3-Hydroxyhexadecanoyl-CoA. Reaction R04738. No gene is listed for this step.
3. (S)-3-Hydroxyhexadecanoyl-CoA <=> 3-Oxopalmitoyl-CoA. (S)-3-Hydroxyhexadecanoyl-CoA + NAD+ <=> 3-Oxopalmitoyl-CoA + NADH + H+ (R04737, EC 1.1.1.35). Catalysed by 3-hydroxyacyl-CoA dehydrogenase: M973_08380.
4. 3-Oxopalmitoyl-CoA <=> Tetradecanoyl-CoA + Acetyl-CoA. Tetradecanoyl-CoA + Acetyl-CoA <=> CoA + 3-Oxopalmitoyl-CoA (R03991, EC 2.3.1.16). Catalysed by acetyl-CoA acyltransferase: M973_08385.
5. Tetradecanoyl-CoA => trans-Tetradec-2-enoyl-CoA. Tetradecanoyl-CoA + FAD <=> trans-Tetradec-2-enoyl-CoA + FADH2 (R03990, EC 1.3.99.-). Catalysed by acyl-CoA dehydrogenase: M973_08375.
6. trans-Tetradec-2-enoyl-CoA <=> (S)-3-Hydroxytetradecanoyl-CoA. Reaction R04740. No gene is listed for this step.
7. (S)-3-Hydroxytetradecanoyl-CoA <=> 3-Oxotetradecanoyl-CoA. (S)-3-Hydroxytetradecanoyl-CoA + NAD+ <=> 3-Oxotetradecanoyl-CoA + NADH (R04739, EC 1.1.1.35). Catalysed by 3-hydroxyacyl-CoA dehydrogenase: M973_08380.
8. 3-Oxotetradecanoyl-CoA <=> Lauroyl-CoA + Acetyl-CoA. Lauroyl-CoA + Acetyl-CoA <=> CoA + 3-Oxotetradecanoyl-CoA (R03858, EC 2.3.1.16). Catalysed by acetyl-CoA acyltransferase: M973_08385.
9. Lauroyl-CoA => 2-trans-Dodecenoyl-CoA. Lauroyl-CoA + FAD <=> 2-trans-Dodecenoyl-CoA + FADH2 (R03857, EC 1.3.99.-). Catalysed by acyl-CoA dehydrogenase: M973_08375.
10. 2-trans-Dodecenoyl-CoA <=> (S)-3-Hydroxydodecanoyl-CoA. Reaction R04170. No gene is listed for this step.
11. (S)-3-Hydroxydodecanoyl-CoA <=> 3-Oxododecanoyl-CoA. (S)-3-Hydroxydodecanoyl-CoA + NAD+ <=> 3-Oxododecanoyl-CoA + NADH + H+ (R04741, EC 1.1.1.35). Catalysed by 3-hydroxyacyl-CoA dehydrogenase: M973_08380.
12. 3-Oxododecanoyl-CoA <=> Decanoyl-CoA + Acetyl-CoA. Decanoyl-CoA + Acetyl-CoA <=> CoA + 3-Oxododecanoyl-CoA (R04742, EC 2.3.1.16). Catalysed by acetyl-CoA acyltransferase: M973_08385.
13. Decanoyl-CoA => trans-Dec-2-enoyl-CoA. Decanoyl-CoA + FAD <=> trans-Dec-2-enoyl-CoA + FADH2 (R04754, EC 1.3.99.-). Catalysed by acyl-CoA dehydrogenase: M973_08375.
14. trans-Dec-2-enoyl-CoA <=> (S)-Hydroxydecanoyl-CoA. Reaction R04744. No gene is listed for this step.
15. (S)-Hydroxydecanoyl-CoA <=> 3-Oxodecanoyl-CoA. (S)-Hydroxydecanoyl-CoA + NAD+ <=> 3-Oxodecanoyl-CoA + NADH + H+ (R04743, EC 1.1.1.35). Catalysed by 3-hydroxyacyl-CoA dehydrogenase: M973_08380.
16. 3-Oxodecanoyl-CoA <=> Octanoyl-CoA + Acetyl-CoA. Octanoyl-CoA + Acetyl-CoA <=> CoA + 3-Oxodecanoyl-CoA (R03778, EC 2.3.1.16). Catalysed by acetyl-CoA acyltransferase: M973_08385.
17. Octanoyl-CoA => trans-Oct-2-enoyl-CoA. Octanoyl-CoA + FAD <=> trans-Oct-2-enoyl-CoA + FADH2 (R03777, EC 1.3.99.-). Catalysed by acyl-CoA dehydrogenase: M973_08375.
18. trans-Oct-2-enoyl-CoA <=> (S)-3-Hydroxyoctanoyl-CoA. Reaction R04746. No gene is listed for this step.
19. (S)-3-Hydroxyoctanoyl-CoA <=> 3-Oxooctanoyl-CoA. (S)-3-Hydroxyoctanoyl-CoA + NAD+ <=> 3-Oxooctanoyl-CoA + NADH + H+ (R04745, EC 1.1.1.35). Catalysed by 3-hydroxyacyl-CoA dehydrogenase: M973_08380.
20. 3-Oxooctanoyl-CoA <=> Hexanoyl-CoA + Acetyl-CoA. Hexanoyl-CoA + Acetyl-CoA <=> CoA + 3-Oxooctanoyl-CoA (R04747, EC 2.3.1.16). Catalysed by acetyl-CoA acyltransferase: M973_08385.
21. Hexanoyl-CoA => trans-Hex-2-enoyl-CoA. Hexanoyl-CoA + FAD <=> trans-Hex-2-enoyl-CoA + FADH2 (R04751, EC 1.3.99.-). Catalysed by acyl-CoA dehydrogenase: M973_08375.
22. trans-Hex-2-enoyl-CoA <=> (S)-Hydroxyhexanoyl-CoA. Reaction R04749. No gene is listed for this step.
23. (S)-Hydroxyhexanoyl-CoA <=> 3-Oxohexanoyl-CoA. (S)-Hydroxyhexanoyl-CoA + NAD+ <=> 3-Oxohexanoyl-CoA + NADH + H+ (R04748, EC 1.1.1.35). Catalysed by 3-hydroxyacyl-CoA dehydrogenase: M973_08380.
24. 3-Oxohexanoyl-CoA <=> Butanoyl-CoA + Acetyl-CoA. Acetyl-CoA + Butanoyl-CoA <=> CoA + 3-Oxohexanoyl-CoA (R01177, EC 2.3.1.16). Catalysed by acetyl-CoA acyltransferase: M973_08385.
25. Butanoyl-CoA <=> Crotonoyl-CoA. Butanoyl-CoA + FAD <=> FADH2 + Crotonoyl-CoA (R01175, EC 1.3.99.-). Catalysed by acyl-CoA dehydrogenase: M973_08375.
26. Crotonoyl-CoA <=> (S)-3-Hydroxybutanoyl-CoA. Reaction R03026. No gene is listed for this step.
27. (S)-3-Hydroxybutanoyl-CoA <=> Acetoacetyl-CoA. (S)-3-Hydroxybutanoyl-CoA + NAD+ <=> Acetoacetyl-CoA + NADH + H+ (R01975, EC 1.1.1.35). Catalysed by 3-hydroxyacyl-CoA dehydrogenase: M973_08380.
28. Acetoacetyl-CoA <=> Acetyl-CoA. 2 Acetyl-CoA <=> CoA + Acetoacetyl-CoA (R00238, EC 2.3.1.16). Catalysed by acetyl-CoA acyltransferase: M973_08385.

Further reactions:
* Hexadecanoic acid => Palmitoyl-CoA. ATP + Hexadecanoic acid + CoA <=> AMP + Palmitoyl-CoA + Diphosphate (R01280, EC 6.2.1.3). Catalysed by long-chain-fatty-acid---CoA ligase: M973_07335, M973_08370.
* Hexadecanoyl-[acp] => 3-Oxostearoyl-[acp]. Hexadecanoyl-[acp] + Malonyl-[acyl-carrier protein] <=> 3-Oxostearoyl-[acp] + Acyl-carrier protein + CO2 (R07762, EC 2.3.1.179, 2.3.1.41). Catalysed by 3-oxoacyl-[acyl-carrier-protein] synthase I: M973_08985; 3-oxoacyl-[acyl-carrier-protein] synthase II: M973_07700, M973_08970.
* 3-Oxostearoyl-[acp] => (3R)-3-Hydroxyoctadecanoyl-[acyl-carrier protein]. 3-Oxostearoyl-[acp] + NADPH + H+ <=> (3R)-3-Hydroxyoctadecanoyl-[acyl-carrier protein] + NADP+ (R07763, EC 1.1.1.100). Catalysed by 3-oxoacyl-[acyl-carrier protein] reductase: fabG.
* (3R)-3-Hydroxyoctadecanoyl-[acyl-carrier protein] => (2E)-Octadecenoyl-[acp]. (3R)-3-Hydroxyoctadecanoyl-[acyl-carrier protein] <=> (2E)-Octadecenoyl-[acp] + H2O (R07764, EC 2.3.1.-, 4.2.1.-). Catalysed by 3-hydroxyacyl-[acyl-carrier-protein] dehydratase: M973_08625, M973_09020.
* (2E)-Octadecenoyl-[acp] => Octadecanoyl-[acyl-carrier protein]. (2E)-Octadecenoyl-[acp] + NADH + H+ <=> Octadecanoyl-[acyl-carrier protein] + NAD+ (R07765, EC 1.3.1.9). Catalysed by enoyl-[acyl-carrier protein] reductase I: M973_07070.
* Links Stearoyl-CoA and Oleoyl-CoA. Stearoyl-CoA + 2 Ferrocytochrome b5 + Oxygen + 2 H+ <=> Oleoyl-CoA + 2 Ferricytochrome b5 + 2 H2O (R02222, EC 1.14.19.1). Catalysed by stearoyl-CoA desaturase (Delta-9 desaturase): M973_09195.

Name of this pathway: Fatty acid metabolism - Francisella orientalis LADL 07-285A
KEGG pathway fnl01212
Class: Pathway map

Modules complete in this genome:
* beta-Oxidation, acyl-CoA synthesis (M00086)
* Fatty acid biosynthesis, initiation (M00082)
* Fatty acid biosynthesis, elongation (M00083)
